# De Novo Triacylglycerol Biosynthesis TG(18:4(6Z,9Z,12Z,15Z)/20:2(11Z,14Z)/20:5(5Z,8Z,11Z,14Z,17Z)) (SMP0091341, PW092361)

Organism: Rattus norvegicus
Category: Metabolic

## Summary
A triglyceride (TG, triacylglycerol, TAG, or triacylglyceride) is an ester derived from glycerol and three fatty acids. Triglycerides are the main constituents of body fat in humans and other animals, as well as vegetable fat. They are also present in the blood to enable the bidirectional transference of adipose fat and blood glucose from the liver, and are a major component of human skin oils (Wikipedia). De novo biosynthesis of triglycerides is also known as the phosphatidic acid pathway, and it is mainly associated with the liver and adipose tissue. All membrane-localized enzymes are coloured dark green in the image. First, dihydroxyacetone phosphate (or glycerone phosphate) from glycolysis is used by the cytosolic enzyme glycerol-3-phosphate dehydrogenase [NAD(+)] to synthesize sn-glycerol 3-phosphate. Second, the mitochondrial outer membrane enzyme glycerol-3-phosphate acyltransferase esterifies an acyl-group to the sn-1 position of sn-glycerol 3-phosphate to form 1-acyl-sn-glycerol 3-phosphate (lysophosphatidic acid or LPA). The next three steps are localized to the endoplasmic reticulum membrane. The enzyme 1-acyl-sn-glycerol-3-phosphate acyltransferase converts LPA into phosphatidic acid (1,2-diacyl-sn-glycerol 3-phosphate) by esterifying an acyl-group to the sn-2 position of the glycerol backbone. Next, magnesium-dependent phosphatidate phosphatase catalyzes the conversion of phosphatidic acid into diacylglycerol. Last, the enzyme diacylglycerol O-acyltransferase synthesizes triacylglycerol from diacylglycerol and a fatty acyl-CoA.

## Reactions
1. NADH + Dihydroxyacetone phosphate + Hydrogen Ion => NAD + Glycerol 3-phosphate; catalysed by Glycerol-3-phosphate dehydrogenase [NAD(+)], cytoplasmic (Gpd1l)
2. Glycerol 3-phosphate + Stearidonoyl-CoA => Coenzyme A + LPA(18:4(6Z,9Z,12Z,15Z)/0:0); catalysed by Glycerol-3-phosphate acyltransferase 2, mitochondrial (Gpat2)
3. Transport: LPA(18:4(6Z,9Z,12Z,15Z)/0:0) [Mitochondrial Outer Membrane] => LPA(18:4(6Z,9Z,12Z,15Z)/0:0) [Endoplasmic Reticulum Membrane]
4. LPA(18:4(6Z,9Z,12Z,15Z)/0:0) + Eicosadienoyl-CoA => Coenzyme A + PA(18:4(6Z,9Z,12Z,15Z)/20:2(11Z,14Z)); catalysed by 1-acylglycerol-3-phosphate O-acyltransferase 1
5. Water + PA(18:4(6Z,9Z,12Z,15Z)/20:2(11Z,14Z)) => DG(18:4(6Z,9Z,12Z,15Z)/20:2(11Z,14Z)/0:0) + Phosphate; catalysed by Lipin 2
6. Eicosapentaenoyl-CoA + DG(18:4(6Z,9Z,12Z,15Z)/20:2(11Z,14Z)/0:0) => Coenzyme A + TG(18:4(6Z,9Z,12Z,15Z)/20:2(11Z,14Z)/20:5(5Z,8Z,11Z,14Z,17Z)); catalysed by Diacylglycerol O-acyltransferase (Dgat1)

## Linked pathways
Glycolysis via Dihydroxyacetone phosphate

## Proteins
Glycerol-3-phosphate dehydrogenase [NAD(+)] (Gpd1l, D3ZAP9); Glycerol-3-phosphate acyltransferase 2, mitochondrial (Gpat2, D3ZI76); 1-acylglycerol-3-phosphate O-acyltransferase 1; Lipin 2; Diacylglycerol O-acyltransferase 1 (Dgat1, Q9ERM3)

## Metabolites
Coenzyme A; DG(18:4(6Z,9Z,12Z,15Z)/20:2(11Z,14Z)/0:0); Dihydroxyacetone phosphate; Eicosadienoyl-CoA; Eicosapentaenoyl-CoA; Glycerol 3-phosphate; Hydrogen Ion; LPA(18:4(6Z,9Z,12Z,15Z)/0:0); NAD; NADH; PA(18:4(6Z,9Z,12Z,15Z)/20:2(11Z,14Z)); Phosphate; Stearidonoyl-CoA; TG(18:4(6Z,9Z,12Z,15Z)/20:2(11Z,14Z)/20:5(5Z,8Z,11Z,14Z,17Z)); Water